Nucleotide Salvage Pathway in an organism or community that the file does not name
Subsystem of E. coli iJR904 (bioasp/meneco-pp), a genome-scale metabolic model of an organism or community that the file does not name. It holds 124 reactions.
The model file names no subsystems; reactions are grouped by the subsystem or pathway that their identifiers have in BiGG, VMH, KEGG or MetaCyc, so a group may be only a fragment of its pathway.

1. 2',3'-cyclic-nucleotide phosphodiesterase (UMP) (periplasm) (23PDE2pp), EC 3.1.4.16
   2',3'-Cyclic UMP + H2O => 3 UMP C9H11N2O9P + H+  (periplasm)

2. 3'-nucleotidase (UMP) (periplasm) (3NTD2pp), EC 3.1.3.6
   3 UMP C9H11N2O9P + H2O => Phosphate + Uridine  (periplasm)

3. 2',3'-cyclic-nucleotide phosphodiesterase (CMP) (periplasm) (23PDE4pp), EC 3.1.4.16
   2',3'-Cyclic CMP + H2O => 3 CMP C9H12N3O8P + H+  (periplasm)

4. 3'-nucleotidase (CMP) (periplasm) (3NTD4pp), EC 3.1.3.6
   3 CMP C9H12N3O8P + H2O => Phosphate + Cytidine  (periplasm)

5. 2',3'-cyclic-nucleotide phosphodiesterase (AMP) (periplasm) (23PDE7pp), EC 3.1.4.16
   2',3'-Cyclic AMP + H2O => 3 AMP C10H12N5O7P + H+  (periplasm)

6. 2',3'-cyclic-nucleotide phosphodiesterase (GMP) (periplasm) (23PDE9pp), EC 3.1.4.16
   2',3'-Cyclic GMP + H2O => Guanosine 3 phosphate C10H12N5O8P + H+  (periplasm)

7. 3'-nucleotidase (GMP) (periplasm) (3NTD9pp), EC 3.1.3.6
   Guanosine 3 phosphate C10H12N5O8P + H2O => Guanosine + Phosphate  (periplasm)

8. Adenylate kinase (ADK1), EC 2.7.4.3
   AMP C10H12N5O7P + ATP C10H12N5O13P3 <=> 2 ADP C10H12N5O10P2  (cytosol)

9. Adentylate kinase (GTP) (ADK3), EC 2.7.4.10, 2.7.4.4
   AMP C10H12N5O7P + GTP C10H12N5O14P3 <=> ADP C10H12N5O10P2 + GDP C10H12N5O11P2  (cytosol)

10. Adenylate cyclase (ADNCYC), EC 4.6.1.1
   ATP C10H12N5O13P3 => CAMP C10H11N5O6P + Diphosphate  (cytosol)

11. 3',5'-cyclic-nucleotide phosphodiesterase (PDE1), EC 3.1.4.17, 3.1.4.53
   CAMP C10H11N5O6P + H2O => H+ + AMP C10H12N5O7P  (cytosol)

12. ADPribose diphosphatase (ADPRDP), EC 3.6.1.13
   ADPribose C15H21N5O14P2 + H2O => 2 H+ + Alpha-D-Ribose 5-phosphate + AMP C10H12N5O7P  (cytosol)

13. Ap4A synthetase (AP4AS), EC 2.7.7
   2 ATP C10H12N5O13P3 + H+ => Diphosphate + P1,P4-Bis(5'-adenosyl) tetraphosphate  (cytosol)

14. Ap4A hydrolase (AP4AH), EC 3.6.1.41
   P1,P4-Bis(5'-adenosyl) tetraphosphate + H2O => 2 ADP C10H12N5O10P2 + 2 H+  (cytosol)

15. Ap5A hydrolase (AP5AH), EC 3.6.1.61
   P1,P5-Bis(5'-adenosyl) pentaphosphate + H2O => ATP C10H12N5O13P3 + ADP C10H12N5O10P2 + 2 H+  (cytosol)

16. ATP amine hydrolysis (spontaneous) (ATPHs), EC 3.5.4.17, 3.5.4.18
   ATP C10H12N5O13P3 + H+ + H2O => ITP C10H11N4O14P3 + Ammonium  (cytosol)

17. Adentylate kinase (ITP) (ADK4)
   AMP C10H12N5O7P + ITP C10H11N4O14P3 <=> ADP C10H12N5O10P2 + IDP C10H11N4O11P2  (cytosol)

18. Nucleoside-triphosphatase (ITP) (NTP10), EC 3.6.1, 3.6.1.5
   H2O + ITP C10H11N4O14P3 => H+ + Phosphate + IDP C10H11N4O11P2  (cytosol)

19. Nucleoside triphosphate pyrophosphorylase (itp) (NTPP9), EC 3.6.1.-, 3.6.1.8, 3.6.1.9
   H2O + ITP C10H11N4O14P3 => IMP C10H11N4O8P + H+ + Diphosphate  (cytosol)

20. 5'-nucleotidase (IMP) (NTD11), EC 3.1.3.5, 3.1.3.99
   H2O + IMP C10H11N4O8P => Inosine + Phosphate  (cytosol)

21. Inosine hydrolase (INSH), EC 3.2.2.1, 3.2.2.2, 3.2.2.8
   H2O + Inosine => Hypoxanthine + rib-D  (cytosol)

22. Hypoxanthine phosphoribosyltransferase (Hypoxanthine) (HXPRT), EC 2.4.2.8
   Hypoxanthine + 5-Phospho-alpha-D-ribose 1-diphosphate => IMP C10H11N4O8P + Diphosphate  (cytosol)

23. Purine-nucleoside phosphorylase (Inosine) (PUNP5), EC 2.4.2.1, 2.4.2.15
   Inosine + Phosphate <=> Hypoxanthine + Alpha-D-Ribose 1-phosphate  (cytosol)

24. Purine-nucleoside phosphorylase (Adenosine) (PUNP1), EC 2.4.2.1
   Adenosine + Phosphate <=> Alpha-D-Ribose 1-phosphate + Adenine  (cytosol)

25. Adenine deaminase (ADD), EC 3.5.4.2
   Adenine + H+ + H2O => Hypoxanthine + Ammonium  (cytosol)

26. Adenine phosphoribosyltransferase (ADPT), EC 2.4.2.7, 2.4.2.8
   Adenine + 5-Phospho-alpha-D-ribose 1-diphosphate => Diphosphate + AMP C10H12N5O7P  (cytosol)

27. Purine-nucleoside phosphorylase (Deoxyadenosine) (PUNP2), EC 2.4.2.1
   dad-2 + Phosphate <=> Adenine + 2-Deoxy-D-ribose 1-phosphate  (cytosol)

28. Deoxyuridine phosphorylase (DURIPP), EC 2.4.2.1, 2.4.2.2, 2.4.2.3
   Deoxyuridine + Phosphate <=> Uracil + 2-Deoxy-D-ribose 1-phosphate  (cytosol)

29. Purine-nucleoside phosphorylase (Deoxyguanosine) (PUNP4), EC 2.4.2.1, 2.4.2.4
   Deoxyguanosine + Phosphate <=> Guanine + 2-Deoxy-D-ribose 1-phosphate  (cytosol)

30. Thymidine phosphorylase (TMDPP), EC 2.4.2.2, 2.4.2.4
   Phosphate + Thymidine C10H14N2O5 <=> Thymine C5H6N2O2 + 2-Deoxy-D-ribose 1-phosphate  (cytosol)

31. Guanine deaminase (GUAD), EC 3.5.4.3
   Guanine + H+ + H2O => Xanthine + Ammonium  (cytosol)

32. Purine-nucleoside phosphorylase (Xanthosine) (PUNP7), EC 2.4.2.-, 2.4.2.1
   Phosphate + Xanthosine <=> Alpha-D-Ribose 1-phosphate + Xanthine  (cytosol)

33. Purine-nucleoside phosphorylase (Guanosine) (PUNP3), EC 2.4.2.1, 2.4.2.15
   Guanosine + Phosphate <=> Alpha-D-Ribose 1-phosphate + Guanine  (cytosol)

34. Guanine phosphoribosyltransferase (GUAPRT), EC 2.4.2.22, 2.4.2.7, 2.4.2.8
   Guanine + 5-Phospho-alpha-D-ribose 1-diphosphate => GMP C10H12N5O8P + Diphosphate  (cytosol)

35. Guanylate kinase (GMP:ATP) (GK1), EC 2.7.4.8
   ATP C10H12N5O13P3 + GMP C10H12N5O8P <=> ADP C10H12N5O10P2 + GDP C10H12N5O11P2  (cytosol)

36. 5'-nucleotidase (GMP) (NTD9), EC 3.1.3.5
   GMP C10H12N5O8P + H2O => Guanosine + Phosphate  (cytosol)

37. Guanosine kinase (GSNK), EC 2.7.1.73
   ATP C10H12N5O13P3 + Guanosine => ADP C10H12N5O10P2 + H+ + GMP C10H12N5O8P  (cytosol)

38. Pyrimidine-nucleoside phosphorylase (uracil) (PYNP2r), EC 2.4.2.2, 2.4.2.3
   Phosphate + Uridine <=> Alpha-D-Ribose 1-phosphate + Uracil  (cytosol)

39. Dihydrouracil dehydrogenase (NAD) (DURADx), EC 1.3.1.1
   5,6-dihydrouracil + NAD+ <=> H+ + Uracil + NADH  (cytosol)

40. Pyrimidine oxygenase (PYROX)
   H+ + NADH + O2 + Uracil => Ureidoacrylate peracid + NAD+  (cytosol)

41. Peroxyureidoacrylate hydrolase (URACPAH), EC 3.5.1.110
   H2O + Ureidoacrylate peracid => H+ + Carbamate + Peroxyaminoacrylate  (cytosol)

42. Carbamate deaminase (CBMD), EC 3.5.1.110, 4.2.1.104
   Carbamate + 2 H+ => CO2 + Ammonium  (cytosol)

43. Peroxyaminoacrylate reductase (POAACR)
   NADH + Peroxyaminoacrylate => H2O + 3-Aminoacrylate + NAD+  (cytosol)

44. 3-aminoacrylate hydrolase (3AMACHYD), EC 3.5.1.-
   3-Aminoacrylate + H+ + H2O => Ammonium + Malonate semialdehyde  (cytosol)

45. Malonic semialdehyde reductase (MSAR), EC 1.1.1.-, 1.1.1.298
   H+ + Malonate semialdehyde + NADPH => NADP+ + 3-Hydroxypropanoate  (cytosol)

46. Uracil phosphoribosyltransferase (UPPRT), EC 2.4.2.9
   5-Phospho-alpha-D-ribose 1-diphosphate + Uracil => UMP C9H11N2O9P + Diphosphate  (cytosol)

47. 5'-nucleotidase (UMP) (NTD2), EC 3.1.3.5
   H2O + UMP C9H11N2O9P => Uridine + Phosphate  (cytosol)

48. Uridine kinase (GTP:Uridine) (URIK2), EC 2.7.1.48
   GTP C10H12N5O14P3 + Uridine => H+ + UMP C9H11N2O9P + GDP C10H12N5O11P2  (cytosol)

49. UMP kinase (UMPK), EC 2.7.4.14, 2.7.4.22, 2.7.4.4
   ATP C10H12N5O13P3 + UMP C9H11N2O9P <=> ADP C10H12N5O10P2 + UDP C9H11N2O12P2  (cytosol)

50. Nucleoside-diphosphate kinase (ATP:UDP) (NDPK2), EC 2.7.4.6
   ATP C10H12N5O13P3 + UDP C9H11N2O12P2 <=> ADP C10H12N5O10P2 + UTP C9H11N2O15P3  (cytosol)

51. Nucleoside triphosphate pyrophosphorylase (utp) (NTPP8), EC 3.6.1.8, 3.6.1.9
   H2O + UTP C9H11N2O15P3 => H+ + UMP C9H11N2O9P + Diphosphate  (cytosol)

52. Ribonucleoside-triphosphate reductase (UTP) (flavodoxin) (RNTR4c2)
   2 Flavodoxin reduced + 2 H+ + UTP C9H11N2O15P3 => 2 Flavodoxin semi oxidized + H2O + DUTP C9H11N2O14P3  (cytosol)

53. DUTP diphosphatase (DUTPDP), EC 3.6.1.-, 3.6.1.23, 3.6.1.9
   DUTP C9H11N2O14P3 + H2O => DUMP C9H11N2O8P + H+ + Diphosphate  (cytosol)

54. 5'-nucleotidase (dUMP) (NTD1), EC 3.1.3.5, 3.1.3.89
   DUMP C9H11N2O8P + H2O => Phosphate + Deoxyuridine  (cytosol)

55. Deoxyuridine kinase (ATP:Deoxyuridine) (DURIK1), EC 2.7.1.145, 2.7.1.21
   ATP C10H12N5O13P3 + Deoxyuridine => DUMP C9H11N2O8P + ADP C10H12N5O10P2 + H+  (cytosol)

56. Thymidylate synthase (TMDS), EC 2.1.1.45
   DUMP C9H11N2O8P + 5,10-Methylenetetrahydrofolate => 7,8-Dihydrofolate + DTMP C10H13N2O8P  (cytosol)

57. DTMP kinase (DTMPK), EC 2.7.4.12, 2.7.4.13, 2.7.4.9
   ATP C10H12N5O13P3 + DTMP C10H13N2O8P <=> ADP C10H12N5O10P2 + DTDP C10H13N2O11P2  (cytosol)

58. Nucleoside-diphosphate kinase (ATP:dTDP) (NDPK4), EC 2.7.4.6
   ATP C10H12N5O13P3 + DTDP C10H13N2O11P2 <=> ADP C10H12N5O10P2 + DTTP C10H13N2O14P3  (cytosol)

59. Nucleoside triphosphate pyrophosphorylase (dttp) (NTPP7), EC 3.6.1.19, 3.6.1.9
   DTTP C10H13N2O14P3 + H2O => H+ + DTMP C10H13N2O8P + Diphosphate  (cytosol)

60. 5'-nucleotidase (dTMP) (NTD5), EC 3.1.3.35, 3.1.3.5, 3.1.3.89
   DTMP C10H13N2O8P + H2O => Thymidine C10H14N2O5 + Phosphate  (cytosol)

61. Thymidine kinase (ATP:thymidine) (TMDK1), EC 2.7.1.145, 2.7.1.21
   ATP C10H12N5O13P3 + Thymidine C10H14N2O5 => ADP C10H12N5O10P2 + H+ + DTMP C10H13N2O8P  (cytosol)

62. Nucleoside-diphosphate kinase (ATP:dUDP) (NDPK6), EC 2.7.4.6
   ATP C10H12N5O13P3 + DUDP C9H11N2O11P2 <=> ADP C10H12N5O10P2 + DUTP C9H11N2O14P3  (cytosol)

63. Ribonucleoside-diphosphate reductase (UDP) (RNDR4), EC 1.17.4.1
   Reduced thioredoxin + UDP C9H11N2O12P2 => H2O + Oxidized thioredoxin + DUDP C9H11N2O11P2  (cytosol)

64. Ribonucleoside-diphosphate reductase (UDP) (glutaredoxin) (RNDR4b)
   Glutaredoxin (reduced) + UDP C9H11N2O12P2 => H2O + Glutaredoxin (oxidized) + DUDP C9H11N2O11P2  (cytosol)

65. Xanthine dehydrogenase (XAND), EC 1.17.1.4
   H2O + NAD+ + Xanthine => Urate C5H4N4O3 + H+ + NADH  (cytosol)

66. Xanthine phosphoribosyltransferase (XPPT), EC 2.4.2.22, 2.4.2.8
   5-Phospho-alpha-D-ribose 1-diphosphate + Xanthine => Diphosphate + Xanthosine 5'-phosphate  (cytosol)

67. 5'-nucleotidase (XMP) (NTD10), EC 3.1.3.5
   H2O + Xanthosine 5'-phosphate => Xanthosine + Phosphate  (cytosol)

68. Xanthosine hydrolase (XTSNH), EC 3.2.2.1
   H2O + Xanthosine => Xanthine + rib-D  (cytosol)

69. Deoxycytidine deaminase (DCYTD), EC 3.5.4.5
   Deoxycytidine + H+ + H2O => Ammonium + Deoxyuridine  (cytosol)

70. Gp4G hydrolase (GP4GH)
   P1,P4-Bis(5'-guanosyl) tetraphosphate + H2O => 2 H+ + 2 GDP C10H12N5O11P2  (cytosol)

71. GTP amine hydrolysis (spontaneous) (GTPHs)
   GTP C10H12N5O14P3 + H+ + H2O => XTP + Ammonium  (cytosol)

72. Nucleoside-triphosphatase (XTP) (NTP12), EC 3.6.1
   H2O + XTP => XDP + H+ + Phosphate  (cytosol)

73. Nucleoside triphosphate pyrophosphorylase (xtp) (NTPP11), EC 3.6.1.-, 3.6.1.66
   H2O + XTP => H+ + Diphosphate + Xanthosine 5'-phosphate  (cytosol)

74. Nucleoside-diphosphate kinase (ATP:GDP) (NDPK1), EC 2.7.4.6
   ATP C10H12N5O13P3 + GDP C10H12N5O11P2 <=> ADP C10H12N5O10P2 + GTP C10H12N5O14P3  (cytosol)

75. Nicotinate-nucleotide adenylyltransferase (NNATr), EC 2.7.7.1, 2.7.7.18
   ATP C10H12N5O13P3 + H+ + Nicotinate D-ribonucleotide <=> Deamino-NAD+ + Diphosphate  (cytosol)

76. 5'-nucleotidase (XMP) (NTD10pp), EC 3.1.3.5
   H2O + Xanthosine 5'-phosphate => Xanthosine + Phosphate  (periplasm)

77. 5'-nucleotidase (IMP) (NTD11pp), EC 3.1.3.5, 3.1.3.99
   H2O + IMP C10H11N4O8P => Inosine + Phosphate  (periplasm)

78. 5'-nucleotidase (dIMP) (periplasm) (NTD12pp)
   DIMP C10H12N4O7P + H2O => Phosphate + Deoxyinosine  (periplasm)

79. 5'-nucleotidase (UMP) (NTD2pp), EC 3.1.3.5
   H2O + UMP C9H11N2O9P => Phosphate + Uridine  (periplasm)

80. 5'-nucleotidase (CMP) (NTD4pp), EC 3.1.3.5, 3.1.3.91
   CMP C9H12N3O8P + H2O => Phosphate + Cytidine  (periplasm)

81. 5'-nucleotidase (dTMP) (NTD5pp), EC 3.1.3.35, 3.1.3.5, 3.1.3.89
   DTMP C10H13N2O8P + H2O => Thymidine C10H14N2O5 + Phosphate  (periplasm)

82. 5'-nucleotidase (dAMP) (NTD6pp), EC 3.1.3.5, 3.1.3.89
   DAMP C10H12N5O6P + H2O => Phosphate + dad-2  (periplasm)

83. 5'-nucleotidase (AMP) (NTD7), EC 3.1.3.5
   AMP C10H12N5O7P + H2O => Adenosine + Phosphate  (cytosol)

84. Adenosine deaminase (ADA), EC 3.5.4.4
   Adenosine + H+ + H2O => Inosine + Ammonium  (cytosol)

85. Adenosine kinase (ADNK1), EC 2.7.1.20, 2.7.1.74
   Adenosine + ATP C10H12N5O13P3 => ADP C10H12N5O10P2 + H+ + AMP C10H12N5O7P  (cytosol)

86. 5'-nucleotidase (AMP) (NTD7pp), EC 3.1.3.5
   AMP C10H12N5O7P + H2O => Adenosine + Phosphate  (periplasm)

87. 5'-nucleotidase (dGMP) (NTD8pp), EC 3.1.3.5, 3.1.3.89
   DGMP C10H12N5O7P + H2O => Phosphate + Deoxyguanosine  (periplasm)

88. 5'-nucleotidase (GMP) (NTD9pp), EC 3.1.3.5
   GMP C10H12N5O8P + H2O => Guanosine + Phosphate  (periplasm)

89. Nucleoside-triphosphatase (GTP) (NTP3), EC 3.6.1.15, 3.6.1.5, 3.6.5.1
   GTP C10H12N5O14P3 + H2O => H+ + Phosphate + GDP C10H12N5O11P2  (cytosol)

90. Nucleoside-triphosphatase (GTP) (periplasm) (NTP3pp), EC 3.6.1.15, 3.6.1.5, 3.6.5.1
   GTP C10H12N5O14P3 + H2O => GDP C10H12N5O11P2 + Phosphate + H+  (periplasm)

91. Nucleoside triphosphate pyrophosphorylase (gtp) (NTPP2), EC 3.6.1.-, 3.6.1.8, 3.6.1.9
   GTP C10H12N5O14P3 + H2O => H+ + GMP C10H12N5O8P + Diphosphate  (cytosol)

92. Nucleoside triphosphate pyrophosphorylase (atp) (NTPP6), EC 3.6.1.8, 3.6.1.9
   ATP C10H12N5O13P3 + H2O => H+ + Diphosphate + AMP C10H12N5O7P  (cytosol)

93. 3',5'-cyclic-nucleotide phosphodiesterase (PDE4), EC 3.1.4.17, 3.1.4.35
   3',5'-Cyclic GMP + H2O => H+ + GMP C10H12N5O8P  (cytosol)

94. Ribonucleoside-diphosphate reductase (ADP) (RNDR1), EC 1.17.4.1
   ADP C10H12N5O10P2 + Reduced thioredoxin => H2O + Oxidized thioredoxin + DADP C10H12N5O9P2  (cytosol)

95. Nucleoside-diphosphate kinase (ATP:dADP) (NDPK8), EC 2.7.4.6
   ATP C10H12N5O13P3 + DADP C10H12N5O9P2 <=> ADP C10H12N5O10P2 + DATP C10H12N5O12P3  (cytosol)

96. DATP amine hydrolysis (spontaneous) (DATPHs)
   DATP C10H12N5O12P3 + H+ + H2O => DITP(4-) + Ammonium  (cytosol)

97. Nucleoside-triphosphatase (dITP) (NTP11)
   DITP(4-) + H2O => DIDP; 2'-deoxyinosine-5'-diphosphate(3-) + H+ + Phosphate  (cytosol)

98. Nucleoside triphosphate pyrophosphorylase (ditp) (NTPP10), EC 3.6.1.-, 3.6.1.66
   DITP(4-) + H2O => H+ + DIMP C10H12N4O7P + Diphosphate  (cytosol)

99. 5'-nucleotidase (dIMP) (NTD12)
   DIMP C10H12N4O7P + H2O => Deoxyinosine + Phosphate  (cytosol)

100. Nucleoside triphosphate pyrophosphorylase (datp) (NTPP5), EC 3.6.1.19, 3.6.1.9
   DATP C10H12N5O12P3 + H2O => H+ + DAMP C10H12N5O6P + Diphosphate  (cytosol)

101. 5'-nucleotidase (dAMP) (NTD6), EC 3.1.3.5, 3.1.3.89
   DAMP C10H12N5O6P + H2O => Phosphate + dad-2  (cytosol)

102. Ribonucleoside-diphosphate reductase (GDP) (RNDR2), EC 1.17.4.1
   GDP C10H12N5O11P2 + Reduced thioredoxin => H2O + DGDP C10H12N5O10P2 + Oxidized thioredoxin  (cytosol)

103. Deoxyguanylate kinase (dGMP:ATP) (DGK1), EC 2.7.4.12, 2.7.4.13, 2.7.4.8
   ATP C10H12N5O13P3 + DGMP C10H12N5O7P <=> ADP C10H12N5O10P2 + DGDP C10H12N5O10P2  (cytosol)

104. Nucleoside-diphosphate kinase (ATP:dGDP) (NDPK5), EC 2.7.4.6
   ATP C10H12N5O13P3 + DGDP C10H12N5O10P2 <=> ADP C10H12N5O10P2 + DGTP C10H12N5O13P3  (cytosol)

105. Nucleoside triphosphate pyrophosphorylase (dgtp) (NTPP1), EC 3.6.1.-, 3.6.1.19, 3.6.1.9
   DGTP C10H12N5O13P3 + H2O => DGMP C10H12N5O7P + H+ + Diphosphate  (cytosol)

106. 5'-nucleotidase (dGMP) (NTD8), EC 3.1.3.5, 3.1.3.89
   DGMP C10H12N5O7P + H2O => Deoxyguanosine + Phosphate  (cytosol)

107. Nucleoside triphosphate tripolyhydrolase (NTPTP1), EC 3.1.5.1
   DGTP C10H12N5O13P3 + H2O => Deoxyguanosine + Inorganic triphosphate  (cytosol)

108. Ribonucleoside-diphosphate reductase (GDP) (glutaredoxin) (RNDR2b)
   GDP C10H12N5O11P2 + Glutaredoxin (reduced) => H2O + DGDP C10H12N5O10P2 + Glutaredoxin (oxidized)  (cytosol)

109. Ribonucleoside-triphosphate reductase (ATP) (flavodoxin) (RNTR1c2)
   ATP C10H12N5O13P3 + 2 Flavodoxin reduced + 2 H+ => 2 Flavodoxin semi oxidized + H2O + DATP C10H12N5O12P3  (cytosol)

110. Ribonucleoside-triphosphate reductase (GTP) (flavodoxin) (RNTR2c2)
   2 Flavodoxin reduced + GTP C10H12N5O14P3 + 2 H+ => 2 Flavodoxin semi oxidized + H2O + DGTP C10H12N5O13P3  (cytosol)

111. CMP nucleosidase (CMPN), EC 3.2.2.10
   CMP C9H12N3O8P + H2O => Cytosine + Alpha-D-Ribose 5-phosphate  (cytosol)

112. Cytosine deaminase (CSND), EC 3.5.4.1
   Cytosine + H+ + H2O => Ammonium + Uracil  (cytosol)

113. Cytidine deaminase (CYTD), EC 3.5.4.5
   Cytidine + H+ + H2O => Uridine + Ammonium  (cytosol)

114. Cytidine kinase (GTP) (CYTDK2), EC 2.7.1.213, 2.7.1.48
   Cytidine + GTP C10H12N5O14P3 => H+ + CMP C9H12N3O8P + GDP C10H12N5O11P2  (cytosol)

115. Cytidylate kinase (CMP) (CYTK1), EC 2.7.4.14, 2.7.4.25
   ATP C10H12N5O13P3 + CMP C9H12N3O8P <=> ADP C10H12N5O10P2 + CDP C9H12N3O11P2  (cytosol)

116. Nucleoside-diphosphate kinase (ATP:CDP) (NDPK3), EC 2.7.4.6
   ATP C10H12N5O13P3 + CDP C9H12N3O11P2 <=> ADP C10H12N5O10P2 + CTP C9H12N3O14P3  (cytosol)

117. Nucleoside-triphosphatase (CTP) (NTP5), EC 3.6.1.15, 3.6.1.5
   CTP C9H12N3O14P3 + H2O => H+ + Phosphate + CDP C9H12N3O11P2  (cytosol)

118. Ribonucleoside-diphosphate reductase (CDP) (RNDR3), EC 1.17.4.1
   CDP C9H12N3O11P2 + Reduced thioredoxin => DCDP C9H12N3O10P2 + H2O + Oxidized thioredoxin  (cytosol)

119. Cytidylate kinase (dCMP) (CYTK2), EC 2.7.4.13, 2.7.4.14, 2.7.4.25
   ATP C10H12N5O13P3 + DCMP C9H12N3O7P <=> ADP C10H12N5O10P2 + DCDP C9H12N3O10P2  (cytosol)

120. Nucleoside-diphosphate kinase (ATP:dCDP) (NDPK7), EC 2.7.4.6
   ATP C10H12N5O13P3 + DCDP C9H12N3O10P2 <=> ADP C10H12N5O10P2 + DCTP C9H12N3O13P3  (cytosol)

121. Nucleoside triphosphate pyrophosphorylase (dctp) (NTPP3), EC 3.6.1.12, 3.6.1.65, 3.6.1.9
   DCTP C9H12N3O13P3 + H2O => H+ + Diphosphate + DCMP C9H12N3O7P  (cytosol)

122. Ribonucleoside-diphosphate reductase (CDP) (glutaredoxin) (RNDR3b)
   CDP C9H12N3O11P2 + Glutaredoxin (reduced) => DCDP C9H12N3O10P2 + H2O + Glutaredoxin (oxidized)  (cytosol)

123. Nucleoside triphosphate pyrophosphorylase (ctp) (NTPP4), EC 3.6.1.65, 3.6.1.8, 3.6.1.9
   CTP C9H12N3O14P3 + H2O => H+ + Diphosphate + CMP C9H12N3O8P  (cytosol)

124. 5'-nucleotidase (CMP) (NTD4), EC 3.1.3.5, 3.1.3.91
   CMP C9H12N3O8P + H2O => Phosphate + Cytidine  (cytosol)